NAD metabolism in Enterococcus faecium 9930238 2
Subsystem of AGORA2 Enterococcus faecium 9930238 2, a genome-scale metabolic model of Enterococcus faecium 9930238 2, version 2.01. It holds 10 reactions and 8 genes.

- ATP + NAD+ → ADP + H+ + NADP+ in the cytosol. NAD Kinase (EC 2.7.1.23), encoded by SGY_RS06390.
- dTTP + NAD+ → dTDP + H+ + NADP+ in the cytosol. NAD kinase (dTTP) (EC 2.7.1.23), encoded by SGY_RS06390.
- Hydrogen peroxide + H+ + NADH → 2 H2O + NAD+ in the cytosol. NADH peroxidase, encoded by SGY_RS04570.
- phosphate + N-Ribosylnicotinamide ⇌ H+ + Nicotinamide + alpha-D-Ribose 1-phosphate in the cytosol. Purine-Nucleoside Phosphorylase (EC 2.4.2.-, 2.4.2.1), encoded by SGY_RS03470 or SGY_RS03465.
- H2O + Nicotinamide → Nicotinate + Ammonium in the cytosol. nicotinamidase (EC 3.5.1.19), encoded by SGY_RS07815.
- H+ + Nicotinate + 5-Phospho-alpha-D-ribose 1-diphosphate → Nicotinate D-ribonucleotide + Diphosphate in the cytosol. NAPRTase (EC 2.4.2.11), encoded by SGY_RS06775.
- ATP + H+ + Nicotinate D-ribonucleotide → Deamino-NAD+ + Diphosphate in the cytosol. Nicotinate-Nucleotide Adenylyltransferase (EC 2.7.7.1, 2.7.7.18), encoded by 1157440.3.1100_4.peg.
- ATP + Deamino-NAD+ + Ammonium → AMP + H+ + NAD+ + Diphosphate in the cytosol. NAD synthase (nh3) (EC 6.3.1.5, 6.3.5.1), encoded by 1157440.3.728.peg.
- 5,6-Dimethylbenzimidazole + Nicotinate D-ribonucleotide → N1-(5-Phospho-alpha-D-ribosyl)-5,6-dimethylbenzimidazole + H+ + Nicotinate in the cytosol. Nicotinate-nucleotide dimethylbenzimidazole phosphoribosyltransferase (EC 2.4.2.21), no gene assigned.
- H+ + Nicotinate + alpha-D-Ribose 1-phosphate ⇌ Nicotinate D-ribonucleoside + phosphate in the cytosol. nucleotide phosphatase (EC 2.4.2.1), encoded by SGY_RS03465 or SGY_RS03470.

Genes: SGY_RS06390, 1157440.3.728.peg, SGY_RS06775, SGY_RS07815, 1157440.3.1100_4.peg, SGY_RS03465, SGY_RS03470, SGY_RS04570